A KEGG organism pathway
Organism: Wolbachia endosymbiont of Drosophila simulans wHa (Prokaryotes > Bacteria > Alphaproteobacteria > Wolbachia)
Derived from the reference map by orthology, which does not show that the pathway is active here.

Reaction sequence 1 (genes listed for only part of it)
1) L-Aspartate => 4-Phospho-L-aspartate. ATP + L-Aspartate <=> ADP + 4-Phospho-L-aspartate (R00480, EC 2.7.2.4). Catalysed by aspartate kinase: lysC (wHa_08020).
2) 4-Phospho-L-aspartate => L-Aspartate 4-semialdehyde. L-Aspartate 4-semialdehyde + Orthophosphate + NADP+ <=> 4-Phospho-L-aspartate + NADPH + H+ (R02291, EC 1.2.1.11). Catalysed by aspartate-semialdehyde dehydrogenase: asd (wHa_07970).
3) L-Aspartate 4-semialdehyde => (2S,4S)-4-Hydroxy-2,3,4,5-tetrahydrodipicolinate. L-Aspartate 4-semialdehyde + Pyruvate <=> (2S,4S)-4-Hydroxy-2,3,4,5-tetrahydrodipicolinate + H2O (R10147, EC 4.3.3.7). Catalysed by 4-hydroxy-tetrahydrodipicolinate synthase: wHa_06590.
4) (2S,4S)-4-Hydroxy-2,3,4,5-tetrahydrodipicolinate => 2,3,4,5-Tetrahydrodipicolinate. 2,3,4,5-Tetrahydrodipicolinate + NAD+ + H2O <=> (2S,4S)-4-Hydroxy-2,3,4,5-tetrahydrodipicolinate + NADH + H+ (R04198, EC 1.17.1.8). Catalysed by 4-hydroxy-tetrahydrodipicolinate reductase: dapB (wHa_04780). Alternatively: 2,3,4,5-Tetrahydrodipicolinate + NADP+ + H2O <=> (2S,4S)-4-Hydroxy-2,3,4,5-tetrahydrodipicolinate + NADPH + H+ (R04199, EC 1.17.1.8). Catalysed by 4-hydroxy-tetrahydrodipicolinate reductase: dapB.
5) 2,3,4,5-Tetrahydrodipicolinate => N-Succinyl-2-L-amino-6-oxoheptanedioate. Succinyl-CoA + 2,3,4,5-Tetrahydrodipicolinate + H2O <=> CoA + N-Succinyl-2-L-amino-6-oxoheptanedioate (R04365, EC 2.3.1.117). Catalysed by 2,3,4,5-tetrahydropyridine-2,6-dicarboxylate N-succinyltransferase: dapD (wHa_06050).
6) N-Succinyl-2-L-amino-6-oxoheptanedioate <=> N-Succinyl-LL-2,6-diaminoheptanedioate. N-Succinyl-LL-2,6-diaminoheptanedioate + 2-Oxoglutarate <=> N-Succinyl-2-L-amino-6-oxoheptanedioate + L-Glutamate (R04475, EC 2.6.1.17). Catalysed by acetylornithine/N-succinyldiaminopimelate aminotransferase: wHa_10680, argD (wHa_04480).
7) N-Succinyl-LL-2,6-diaminoheptanedioate => LL-2,6-Diaminoheptanedioate. N-Succinyl-LL-2,6-diaminoheptanedioate + H2O <=> Succinate + LL-2,6-Diaminoheptanedioate (R02734, EC 3.5.1.18). Catalysed by succinyl-diaminopimelate desuccinylase: dapE (wHa_06680).
8) LL-2,6-Diaminoheptanedioate <=> meso-2,6-Diaminoheptanedioate (R02735, EC 5.1.1.7). Catalysed by diaminopimelate epimerase: dapF (wHa_10090).
9) meso-2,6-Diaminoheptanedioate => L-Lysine. Reaction R00451. No gene is listed for this step.

Further reactions
- meso-2,6-Diaminoheptanedioate => UDP-N-acetylmuramoyl-L-alanyl-gamma-D-glutamyl-meso-2,6-diaminopimelate. ATP + UDP-N-acetylmuramoyl-L-alanyl-D-glutamate + meso-2,6-Diaminoheptanedioate <=> ADP + Orthophosphate + UDP-N-acetylmuramoyl-L-alanyl-gamma-D-glutamyl-meso-2,6-diaminopimelate (R02788, EC 6.3.2.13). Catalysed by UDP-N-acetylmuramoyl-L-alanyl-D-glutamate--2,6-diaminopimelate ligase: murE (wHa_07770).
- UDP-N-acetylmuramoyl-L-alanyl-gamma-D-glutamyl-meso-2,6-diaminopimelate => UDP-N-acetylmuramoyl-L-alanyl-D-glutamyl-6-carboxy-L-lysyl-D-alanyl-D-alanine. ATP + UDP-N-acetylmuramoyl-L-alanyl-gamma-D-glutamyl-meso-2,6-diaminopimelate + D-Alanyl-D-alanine <=> ADP + Orthophosphate + UDP-N-acetylmuramoyl-L-alanyl-D-glutamyl-6-carboxy-L-lysyl-D-alanyl-D-alanine (R04617, EC 6.3.2.10). Catalysed by UDP-N-acetylmuramoyl-tripeptide--D-alanyl-D-alanine ligase: murF (wHa_09460).

Name of this pathway: Lysine biosynthesis - Wolbachia endosymbiont of Drosophila simulans wHa
KEGG pathway wen00300
Class: Metabolism > Amino acid metabolism
